1392476.3 (emmamglass/PATHGENN): Fructose and mannose metabolism
Organism: Staphylococcus aureus subsp. aureus 6850
9 reactions and 16 genes.
The model file names no subsystems; reactions are grouped by the subsystem or pathway that their identifiers have in BiGG, VMH, KEGG or MetaCyc, so a group may be only a fragment of its pathway.
Identifiers like saue:RSAU_002485 are KEGG genes, often of other species, which seem to stand in for this genome's matching genes.

1. D-mannose-6-phosphate aldose-ketose-isomerase, EC 5.3.1.8
   D-mannose-6-phosphate <=> 6-O-phosphonato-beta-D-fructofuranose  (cytosol)
   Genes: saue:RSAU_002485 or sau:SA1945

2. D-Mannitol-1-Phosphate:Nad+ 5-Oxidoreductase, EC 1.1.1.140
   D-mannitol-1-phosphate + NAD <=> NADH + H+ + 6-O-phosphonato-beta-D-fructofuranose  (cytosol)
   Genes: suu:M013TW_2117

3. ATP:D-fructose 6-phosphotransferase, EC 2.7.1.1, 2.7.1.4
   ATP + D-Fructose <=> ADP + H+ + 6-O-phosphonato-beta-D-fructofuranose  (cytosol)
   Genes: saue:RSAU_001873

4. D-Glucitol:NAD+ 2-oxidoreductase, EC 1.1.1.124, 1.1.1.138, 1.1.1.14
   Sorbitol + NAD <=> NADH + H+ + D-Fructose  (cytosol)
   Genes: sau:SA0240 or saue:RSAU_000193

5. Protein-N(pai)-phosphohistidine:sugar N(pai)-phosphotransferase, EC 2.7.1.69
   D-Fructose + Protein N-pros-phosphohistidine <=> D-fructose-1-phosphate + Protein histidine  (cytosol)
   Genes: saue:RSAU_000675 or saue:RSAU_002484

6. D-Fructose 1-phosphate D-glyceraldehyde-3-phosphate-lyase, EC 4.1.2.13
   D-fructose-1-phosphate <=> D-Glyceraldehyde + Glycerone-phosphate  (cytosol)
   Genes: sau:SA1927 or saue:RSAU_002447

7. Fructose-1-Phosphate Kinase, EC 2.7.1.56
   ATP + D-fructose-1-phosphate <=> ADP + H+ + D-fructose-1,6-bisphosphate  (cytosol)
   Genes: saue:RSAU_000674

8. Protein-N(pai)-phosphohistidine:sugar N(pai)-phosphotransferase, EC 2.7.1.69
   D-Mannitol + Protein N-pros-phosphohistidine <=> 1-O-phosphonato-D-mannitol + Protein histidine  (cytosol)
   Genes: sau:SA1962 or suu:M013TW_2114 or dat:HRM2_08670

9. D-Allose-6-Phosphate Aldose-Ketose-Isomerase, EC 5.3.1.-
   D-Allose 6-phosphate <=> Allulose 6-phosphate  (cytosol)
   Genes: tmt:Tmath_0186 or pcay:FRD00_24375